SRR9206083.asm1 (Gibbons-Lab/2021_microbiome_course_data): Sterol Biosynthesis
Organism: an organism or community that the file does not name
4 reactions and 1 gene.
The model file names no subsystems; reactions are grouped by the subsystem or pathway that their identifiers have in BiGG, VMH, KEGG or MetaCyc, so a group may be only a fragment of its pathway.

- CoA + R Mevalonate + 2 NADP+ <=> 2 H+ + Hydroxymethylglutaryl CoA + 2 NADPH in the cytosol. Hydroxymethylglutaryl CoA reductase (EC 1.1.1.34), no gene assigned.
- ATP + R Mevalonate => R 5 Phosphomevalonate + ADP + H+ in the cytosol. Mevalonate kinase  atp (EC 2.7.1.36), encoded by k141_65_12.
- R 5 Phosphomevalonate + ATP => R 5 Diphosphomevalonate + ADP in the cytosol. Phosphomevalonate kinase (EC 2.7.4.2), no gene assigned.
- R 5 Diphosphomevalonate + ATP => ADP + CO2 + Isopentenyl diphosphate + Phosphate in the cytosol. Diphosphomevalonate decarboxylase (EC 4.1.1.33), no gene assigned.